Thiamine metabolism in Staphylococcus aureus M0602
Subsystem of AGORA2 Staphylococcus aureus M0602, a genome-scale metabolic model of Staphylococcus aureus M0602, version 2.01. It holds 12 reactions and 9 genes.

reaction | equation | compartment | EC | gene rule | PMID
AHMMPS: 4-amino-5-hydroxymethyl-2-methylpyrimidine synthetase | 5-amino-1-(5-phospho-D-ribosyl)imidazole + Water => 4-Amino-5-hydroxymethyl-2-methylpyrimidine + glycolaldehyde + 0.5 O2 + hydrogenphosphate | cytosol | - | - | -
HMPK1: hydroxymethylpyrimidine kinase (ATP) | 4-Amino-5-hydroxymethyl-2-methylpyrimidine + ATP => 4-Amino-2-methyl-5-phosphomethylpyrimidine + ADP + proton | cytosol | 2.7.1.49 | U31_RS12415 | -
PMPK: phosphomethylpyrimidine kinase | 4-Amino-2-methyl-5-phosphomethylpyrimidine + ATP => 2-Methyl-4-amino-5-hydroxymethylpyrimidine diphosphate + ADP | cytosol | 2.7.4.7 | 1158689.3.1650_18.peg | -
TMPPP: thiamine-phosphate diphosphorylase | 2-Methyl-4-amino-5-hydroxymethylpyrimidine diphosphate + 4-Methyl-5-(2-phosphoethyl)-thiazole + proton => Diphosphate + Thiamin monophosphate | cytosol | 2.5.1.3 | U31_RS12405 | -
THMP: Thiamin Phosphatase | Water + Thiamin monophosphate => hydrogenphosphate + Thiamin | cytosol | 3.1.3.1, 3.1.3.100, 3.1.3.2 | - | -
TMDPK: Thiamin Pyrophosphokinase (Ec 2.7.6.2) | ATP + Thiamin => AMP + proton + Thiamine diphosphate | cytosol | 2.7.6.2 | U31_RS07485 | -
TMN: thiaminase | Water + Thiamin => 4-Amino-5-hydroxymethyl-2-methylpyrimidine + 4-Methyl-5-(2-hydroxyethyl)-thiazole + proton | cytosol | 3.5.99.2 | U31_RS12420 | -
HETZK: hydroxyethylthiazole kinase | 4-Methyl-5-(2-hydroxyethyl)-thiazole + ATP => 4-Methyl-5-(2-phosphoethyl)-thiazole + ADP + proton | cytosol | 2.7.1.50 | U31_RS12410 | -
TMPPP_1: Thiamine-phosphate diphosphorylase | 2-Methyl-4-amino-5-hydroxymethylpyrimidine diphosphate + 4-Methyl-5-[2-(phosphonooxy)ethyl]-1,3-thiazole-2-carboxylate + 2 proton <=> Carbon dioxide + Diphosphate + Thiamin monophosphate | cytosol | - | 1158689.3.1648_5.peg | -
AMPMS2: 4-amino-2-methyl-5-phosphomethylpyrimidine synthetase | 5-amino-1-(5-phospho-D-ribosyl)imidazole + Water + Nicotinamide adenine dinucleotide => 4-Amino-2-methyl-5-phosphomethylpyrimidine + 2 Formate + 3 proton + Nicotinamide adenine dinucleotide - reduced | cytosol | - | - | -
THII: tRNA uracil 4-sulfurtransferase | Adenylyl-[ThiS protein] + S-sulfanylcysteine-[IscS protein] + Nicotinamide adenine dinucleotide phosphate - reduced <=> AMP + HS-[IscS protein] + Nicotinamide adenine dinucleotide phosphate + Thiocarboxy-[ThiS protein] | cytosol | - | 1158689.3.1296_21.peg | -
THZPSN: thiazole phosphate synthesis | ATP + L-cysteine + 1-deoxy-D-xylulose 5-phosphate + L-tyrosine => 4-Hydroxy-benzyl alcohol + 4-Methyl-5-(2-phosphoethyl)-thiazole + L-alanine + AMP + Carbon dioxide + Water + proton + Diphosphate | cytosol | - | U31_RS10055 and unknown genes | -